339862.0 (lanl/friendlyNets): Lysine degradation
Organism: Desulfosporosinus youngiae
5 reactions and 7 genes.
The model file names no subsystems; reactions are grouped by the subsystem or pathway that their identifiers have in BiGG, VMH, KEGG or MetaCyc, so a group may be only a fragment of its pathway.

reaction | equation | compartment | EC | gene rule | PMID
rxn00322_c0: L-lysine carboxy-lyase (cadaverine-forming) | L-Lysine + H+ -> Cadaverine + CO2 | cytosol | 4.1.1.18 | EHQ87278.1 | -
rxn00321_c0: L-Lysine 2,3-aminomutase | L-Lysine <-> L-beta-Lysine | cytosol | 5.4.3.2 | EHQ91369.1 | -
rxn00994_c0: Butanoyl-CoA:acetoacetate CoA-transferase | Acetoacetate + Butyryl-CoA <-> Butyrate + Acetoacetyl-CoA | cytosol | 2.8.3.9 | EHQ88882.1 or EHQ89501.1 or EHQ89407.1 or EHQ89408.1 | -
rxn01630_c0: 5-Aminopentanamide amidohydrolase | 5-Aminopentanamide + H2O -> 5-Aminopentanoate + NH3 | cytosol | 3.5.1.30 | EHQ90051.1 | -
rxn02916_c0: 6-Amino-2-oxohexanoate cyclation | 2-Oxo-6-aminocaproate -> delta1-Piperideine-2-carboxylate + H2O + H+ | cytosol | - | - | -